Arginine and proline metabolism in Parvimonas micra ATCC 33270
Subsystem of AGORA 1.03 Parvimonas micra ATCC 33270, a genome-scale metabolic model of Parvimonas micra ATCC 33270. It holds 5 reactions and 4 genes.

- L-argininium(1+) + H2O → L-citrulline + Ammonium in the cytosol. Arginine deiminase, encoded by 411465.1.peg.401.
- ATP + CO2 + Ammonium → ADP + Carbamoyl phosphate + 2 H+ in the cytosol. Carbamate kinase, encoded by 411465.1.peg.56.
- 5-Methylthioadenosine + H2O → 5-Methylthio-D-ribose + Adenine in the cytosol. methylthioadenosine nucleosidase (EC 3.2.2.16, 3.2.2.9), encoded by 411465.1.peg.440.
- Acetyl-CoA + Spermidine → N(1)-acetylspermidinium(2+) + CoA + H+ in the cytosol. Spermidine acetyltransferase (EC 2.3.1.57), encoded by 411465.1.peg.110.
- Acetyl-CoA + Spermidine → CoA + H+ + N(8)-acetylspermidinium(2+) in the cytosol. Spermidine acetyltransferase (N8) (EC 2.3.1.57, 2.6.1.29), encoded by 411465.1.peg.110.

Genes: 411465.1.peg.401, 411465.1.peg.56, 411465.1.peg.440, 411465.1.peg.110